Sphingolipid metabolism - Actinomyces sp. 432
KEGG pathway actz00600
Organism: Actinomyces sp. 432 (Prokaryotes > Bacteria > Actinomycetota > Actinomyces)
Projected from a reference pathway through KEGG orthologs, so not all of it need apply to this organism.
Only part of this genome's gene assignments is listed here.
Class: Metabolism > Lipid metabolism

Reactions
- Glucosylceramide => N-Acylsphingosine. Glucosylceramide + H2O <=> D-Glucose + N-Acylsphingosine (R01498, EC 3.2.1.45). Catalysed by glucosylceramidase: CWT12_13080.
- D-Glucosylsphingosine => Sphingosine. D-Glucosylsphingosine + H2O <=> D-Glucose + Sphingosine (R13178, EC 3.2.1.45). Catalysed by glucosylceramidase: CWT12_13080.
